Pathway: Metabolic pathways - Ancylobacter pratisalsi (part 7 of 8)
KEGG pathway apra01100
Organism: Ancylobacter pratisalsi (Prokaryotes > Bacteria > Alphaproteobacteria > Ancylobacter)
Projected from a reference pathway through KEGG orthologs, so not all of it need apply to this organism.

Further reactions:
UMP <=> Uridine. UMP + H2O <=> Uridine + Orthophosphate (R00963, EC 3.1.3.5). Catalysed by 5'/3'-nucleotidase: surE.
UMP <=> Uracil. UMP + Diphosphate <=> Uracil + 5-Phospho-alpha-D-ribose 1-diphosphate (R00966, EC 2.4.2.9). Catalysed by uracil phosphoribosyltransferase: upp (G3A50_12840).
Thiamin diphosphate <=> Thiamin triphosphate. Thiamin diphosphate + ADP <=> Thiamin triphosphate + AMP (R11319, EC 2.7.4.3). Catalysed by adenylate kinase: G3A50_00520.
Inositol 1-phosphate <=> myo-Inositol. Inositol 1-phosphate + H2O <=> myo-Inositol + Orthophosphate (R01185, EC 3.1.3.25). Catalysed by myo-inositol-1(or 4)-monophosphatase: G3A50_06455, G3A50_08865, G3A50_17180.
Menaquinone <=> Menaquinol. Menaquinone + H+ + NADH <=> Menaquinol + NAD+ (R02964, EC 1.6.5.2). Catalysed by NAD(P)H dehydrogenase (quinone): wrbA (G3A50_20685); NAD(P)H dehydrogenase (quinone): G3A50_07035.
2-Polyprenyl-6-methoxyphenol <=> 2-Polyprenyl-6-methoxy-1,4-benzoquinone. 2-Polyprenyl-6-methoxyphenol + Oxygen <=> 2-Polyprenyl-6-methoxy-1,4-benzoquinone + H2O (R08773, EC 1.14.13.-). Catalysed by 2-octaprenyl-6-methoxyphenol hydroxylase: G3A50_10555, G3A50_20530.
2-Polyprenyl-6-methoxy-1,4-benzoquinone <=> 2-Polyprenyl-3-methyl-6-methoxy-1,4-benzoquinone. 2-Polyprenyl-6-methoxy-1,4-benzoquinone + S-Adenosyl-L-methionine <=> 2-Polyprenyl-3-methyl-6-methoxy-1,4-benzoquinone + S-Adenosyl-L-homocysteine (R08774). Catalysed by demethylmenaquinone methyltransferase / 2-methoxy-6-polyprenyl-1,4-benzoquinol methylase: ubiE.
Links Ubiquinol and Ubiquinone. 2 Ubiquinol + Oxygen + 4 H+ <=> 2 Ubiquinone + 2 H2O + 4 H+ (R11325, EC 7.1.1.7). Catalysed by cytochrome bd ubiquinol oxidase subunit I: G3A50_11285, G3A50_15965, G3A50_16980; cytochrome bd ubiquinol oxidase subunit II: cydB (G3A50_11290), cydB (G3A50_15960), cydB (G3A50_16985).
Links Ubiquinol and Ubiquinone. 2 Ubiquinol + Oxygen + 8 H+ <=> 2 Ubiquinone + 2 H2O + 8 H+ (R11335, EC 7.1.1.3). Catalysed by cytochrome o ubiquinol oxidase subunit II: G3A50_13640, cyoA (G3A50_14825); cytochrome o ubiquinol oxidase subunit I: G3A50_13645, cyoB (G3A50_14830).
meso-2,6-Diaminoheptanedioate <=> UDP-N-acetylmuramoyl-L-alanyl-gamma-D-glutamyl-meso-2,6-diaminopimelate. ATP + UDP-N-acetylmuramoyl-L-alanyl-D-glutamate + meso-2,6-Diaminoheptanedioate <=> ADP + Orthophosphate + UDP-N-acetylmuramoyl-L-alanyl-gamma-D-glutamyl-meso-2,6-diaminopimelate (R02788, EC 6.3.2.13). Catalysed by UDP-N-acetylmuramoyl-L-alanyl-D-glutamate--2,6-diaminopimelate ligase: G3A50_06855.
UDP-N-acetylmuramoyl-L-alanyl-gamma-D-glutamyl-meso-2,6-diaminopimelate <=> UDP-N-acetylmuramoyl-L-alanyl-D-glutamyl-6-carboxy-L-lysyl-D-alanyl-D-alanine. ATP + UDP-N-acetylmuramoyl-L-alanyl-gamma-D-glutamyl-meso-2,6-diaminopimelate + D-Alanyl-D-alanine <=> ADP + Orthophosphate + UDP-N-acetylmuramoyl-L-alanyl-D-glutamyl-6-carboxy-L-lysyl-D-alanyl-D-alanine (R04617, EC 6.3.2.10). Catalysed by UDP-N-acetylmuramoyl-tripeptide--D-alanyl-D-alanine ligase: G3A50_06850.
UDP-N-acetylmuramoyl-L-alanyl-D-glutamyl-6-carboxy-L-lysyl-D-alanyl-D-alanine <=> Undecaprenyl-diphospho-N-acetylmuramoyl-L-alanyl-D-glutamyl-meso-2,6-diaminopimeloyl-D-alanyl-D-alanine. UDP-N-acetylmuramoyl-L-alanyl-D-glutamyl-6-carboxy-L-lysyl-D-alanyl-D-alanine + di-trans,poly-cis-Undecaprenyl phosphate <=> UMP + Undecaprenyl-diphospho-N-acetylmuramoyl-L-alanyl-D-glutamyl-meso-2,6-diaminopimeloyl-D-alanyl-D-alanine (R05630, EC 2.7.8.13). Catalysed by phospho-N-acetylmuramoyl-pentapeptide-transferase: G3A50_06845.
Undecaprenyl-diphospho-N-acetylmuramoyl-L-alanyl-D-glutamyl-meso-2,6-diaminopimeloyl-D-alanyl-D-alanine <=> Undecaprenyl-diphospho-N-acetylmuramoyl-(N-acetylglucosamine)-L-alanyl-D-glutamyl-meso-2,6-diaminopimeloyl-D-alanyl-D-alanine. Undecaprenyl-diphospho-N-acetylmuramoyl-L-alanyl-D-glutamyl-meso-2,6-diaminopimeloyl-D-alanyl-D-alanine + UDP-N-acetyl-alpha-D-glucosamine <=> Undecaprenyl-diphospho-N-acetylmuramoyl-(N-acetylglucosamine)-L-alanyl-D-glutamyl-meso-2,6-diaminopimeloyl-D-alanyl-D-alanine + UDP (R05032, EC 2.4.1.227). Catalysed by UDP-N-acetylglucosamine--N-acetylmuramyl-(pentapeptide) pyrophosphoryl-undecaprenol N-acetylglucosamine transferase: murG (G3A50_06820).
UDP-glucose <=> D-Glucose 1-phosphate. UDP-glucose + H2O <=> UMP + D-Glucose 1-phosphate (R00287, EC 3.6.1.9). Catalysed by nucleoside triphosphate diphosphatase: mazG.
Sucrose <=> D-Glucose + D-Fructose. Sucrose + H2O <=> D-Fructose + D-Glucose (R00801, EC 3.2.1.20). Catalysed by alpha-glucosidase: G3A50_08460, G3A50_20085.
UDP-glucose <=> alpha,alpha'-Trehalose 6-phosphate. UDP-glucose + alpha-D-Glucose 6-phosphate <=> UDP + alpha,alpha'-Trehalose 6-phosphate (R02737, EC 2.4.1.15). Catalysed by trehalose 6-phosphate synthase: otsA (G3A50_01870).
alpha,alpha'-Trehalose 6-phosphate <=> alpha,alpha-Trehalose. alpha,alpha'-Trehalose 6-phosphate + H2O <=> alpha,alpha-Trehalose + Orthophosphate (R02778, EC 3.1.3.12). Catalysed by trehalose 6-phosphate phosphatase: otsB (G3A50_01860).
UDP-glucose <=> Cellulose. UDP-glucose + Cellulose <=> UDP + Cellulose (R02889, EC 2.4.1.12). Catalysed by cellulose synthase (UDP-forming): bcsA (G3A50_06960).
Cellobiose <=> D-Glucose. Cellobiose + H2O <=> 2 D-Glucose (R00306, EC 3.2.1.21). Catalysed by beta-glucosidase: G3A50_15365.
Cellodextrin <=> Cellobiose. Cellodextrin + (n-2) H2O <=> (n-2) D-Glucose + Cellobiose (R02887, EC 3.2.1.21). Catalysed by beta-glucosidase: G3A50_15365.
beta-D-Glucoside <=> D-Glucose. beta-D-Glucoside + H2O <=> D-Glucose + ROH (R03527, EC 3.2.1.21). Catalysed by beta-glucosidase: G3A50_15365.
D-Glucuronolactone <=> D-Glucarate. D-Glucuronolactone + NAD+ + 2 H2O <=> D-Glucarate + NADH + H+ (R02957, EC 1.2.1.3). Catalysed by aldehyde dehydrogenase (NAD+): G3A50_13020, G3A50_21190.
2-Dehydro-3-deoxy-L-arabinonate <=> 2,5-Dioxopentanoate. 2-Dehydro-3-deoxy-L-arabinonate <=> 2,5-Dioxopentanoate + H2O (R02278, EC 4.2.1.43). Catalysed by 2-keto-3-deoxy-L-arabinonate dehydratase: G3A50_11630.
L-Arabinonate <=> 2-Dehydro-3-deoxy-L-arabinonate. L-Arabinonate <=> 2-Dehydro-3-deoxy-L-arabinonate + H2O (R02522, EC 4.2.1.25). Catalysed by L-arabonate dehydrase: G3A50_11635.
O-Succinyl-L-homoserine <=> L-Homocysteine. O-Succinyl-L-homoserine + Hydrogen sulfide <=> L-Homocysteine + Succinate (R01288, EC 2.5.1.-). Catalysed by O-succinylhomoserine sulfhydrylase: G3A50_12480.
Indole-3-acetaldehyde <=> Indole-3-acetate. Indole-3-acetaldehyde + NAD+ + H2O <=> Indole-3-acetate + NADH + H+ (R02678, EC 1.2.1.3). Catalysed by aldehyde dehydrogenase (NAD+): G3A50_13020, G3A50_21190.
(Indol-3-yl)acetamide <=> Indole-3-acetate. (Indol-3-yl)acetamide + H2O <=> Indole-3-acetate + Ammonia (R03096, EC 3.5.1.4). Catalysed by amidase: G3A50_07065, G3A50_07380, G3A50_17005.
(Indol-3-yl)acetamide <=> 3-Indoleacetonitrile. (Indol-3-yl)acetamide <=> 3-Indoleacetonitrile + H2O (R04020, EC 4.2.1.84). Catalysed by nitrile hydratase subunit alpha: nthA (G3A50_07810); nitrile hydratase subunit beta: G3A50_07800, G3A50_07805.
3-Indoleacetonitrile <=> Indole-3-acetate. 3-Indoleacetonitrile + 2 H2O <=> Indole-3-acetate + Ammonia (R03093, EC 3.5.5.1). Catalysed by nitrilase: G3A50_11335, G3A50_13815.
3-Hydroxyanthranilate <=> Cinnavalininate. 2 3-Hydroxyanthranilate + 4 Oxygen <=> Cinnavalininate + 2 Superoxide + 2 Hydrogen peroxide + 2 H+ (R02670, EC 1.11.1.21, 1.11.1.6). Catalysed by catalase: G3A50_20650; catalase-peroxidase: katG.
Nicotinate D-ribonucleotide <=> Nicotinate. Nicotinate D-ribonucleotide + Diphosphate + ADP + Orthophosphate <=> Nicotinate + 5-Phospho-alpha-D-ribose 1-diphosphate + ATP + H2O + H+ (R01724, EC 6.3.4.21). Catalysed by nicotinate phosphoribosyltransferase: pncB (G3A50_18030).
Nicotinate D-ribonucleotide <=> Deamino-NAD+. Deamino-NAD+ + H2O <=> AMP + Nicotinate D-ribonucleotide (R03004, EC 3.6.1.22, 3.6.1.9). Catalysed by NAD+ diphosphatase: nudC (G3A50_12460); nucleoside triphosphate diphosphatase: mazG.
Nicotinate D-ribonucleotide <=> Nicotinate D-ribonucleoside. Nicotinate D-ribonucleotide + H2O <=> Nicotinate D-ribonucleoside + Orthophosphate (R03346, EC 3.1.3.5). Catalysed by 5'/3'-nucleotidase: surE.
NAD+ <=> NADP+. ATP + NAD+ <=> ADP + NADP+ (R00104, EC 2.7.1.23). Catalysed by NAD+ kinase: G3A50_00840.
NAD+ <=> NADP+. NADPH + NAD+ <=> NADP+ + NADH (R00112, EC 1.6.1.1). Catalysed by NAD(P) transhydrogenase: sthA (G3A50_15315).
NAD+ <=> NADP+. NADPH + NAD+ + H+ <=> NADP+ + NADH + H+ (R13176, EC 7.1.1.1). Catalysed by proton-translocating NAD(P)+ transhydrogenase subunit alpha: G3A50_05260, G3A50_05265, G3A50_06910, G3A50_06915; proton-translocating NAD(P)+ transhydrogenase subunit beta: G3A50_05255, G3A50_06905.
dGDP <=> dGTP. dGTP + Pyruvate <=> dGDP + Phosphoenolpyruvate (R01858, EC 2.7.1.40). Catalysed by pyruvate kinase: pyk.
dGDP <=> dGMP. ATP + dGMP <=> ADP + dGDP (R02090, EC 2.7.4.8). Catalysed by guanylate kinase: gmk.
dCDP <=> dCMP. ATP + dCMP <=> ADP + dCDP (R01665, EC 2.7.4.25). Catalysed by CMP/dCMP kinase: G3A50_09835.
L-Alanine <=> D-Alanine (R00401, EC 5.1.1.1). Catalysed by alanine racemase: alr (G3A50_01560).
2,3-Dihydroxytoluene <=> 2-Hydroxy-6-keto-2,4-heptadienoate. 2,3-Dihydroxytoluene + Oxygen <=> 2-Hydroxy-6-keto-2,4-heptadienoate (R04089, EC 1.13.11.2). Catalysed by catechol 2,3-dioxygenase: G3A50_06110.
Formylmethanofuran <=> Formate. Formylmethanofuran + H2O <=> Formate + Methanofuran (R08060, EC 1.2.7.12). Catalysed by formylmethanofuran dehydrogenase subunit B: G3A50_16520.
Formate <=> CO2. Formate + NAD+ <=> H+ + CO2 + NADH (R00519, EC 1.17.1.9). Catalysed by formate dehydrogenase: G3A50_15155; formate dehydrogenase major subunit: fdnG (G3A50_07010), fdhF (G3A50_09935); formate dehydrogenase iron-sulfur subunit: fdxH (G3A50_07005), G3A50_09940; formate dehydrogenase subunit delta: G3A50_09925; formate dehydrogenase subunit gamma: G3A50_07000, G3A50_09945.
Formyl-CoA <=> Oxalyl-CoA. Oxalyl-CoA <=> Formyl-CoA + CO2 (R01908, EC 4.1.1.8). Catalysed by oxalyl-CoA decarboxylase: oxc (G3A50_06040).
Formyl-CoA + Oxalate <=> Oxalyl-CoA + Formate. Formyl-CoA + Oxalate <=> Formate + Oxalyl-CoA (R07290, EC 2.8.3.16). Catalysed by formyl-CoA transferase: frc (G3A50_06045), frc (G3A50_06055).
Formate <=> Oxalate. Oxalate <=> Formate + CO2 (R00522, EC 4.1.1.2). Catalysed by oxalate decarboxylase: G3A50_15150.
5,10-Methenyltetrahydromethanopterin <=> 5,10-Methylenetetrahydromethanopterin. 5,10-Methylenetetrahydromethanopterin + NADP+ <=> 5,10-Methenyltetrahydromethanopterin + NADPH (R08059, EC 1.5.1.-). Catalysed by methylene-tetrahydromethanopterin dehydrogenase: G3A50_16505.
L-Citrulline <=> L-Arginine. L-Arginine + H2O <=> L-Citrulline + Ammonia (R00552, EC 3.5.3.6). Catalysed by arginine deiminase: G3A50_07950.
4-Guanidinobutanamide <=> 4-Guanidinobutanoate. 4-Guanidinobutanamide + H2O <=> 4-Guanidinobutanoate + Ammonia (R03180, EC 3.5.1.4). Catalysed by amidase: G3A50_07065, G3A50_07380, G3A50_17005.
D-Arginine <=> 5-Guanidino-2-oxopentanoate. D-Arginine + 2-Oxo acid <=> 5-Guanidino-2-oxopentanoate + D-Amino acid (R02924, EC 2.6.1.21). Catalysed by D-alanine transaminase: G3A50_19930.
Indole <=> L-Tryptophan. L-Serine + Indole <=> L-Tryptophan + H2O (R00674, EC 4.2.1.20). Catalysed by tryptophan synthase alpha chain: G3A50_09495; tryptophan synthase beta chain: trpB.
Pyridoxal phosphate <=> Pyridoxamine phosphate. Pyridoxamine phosphate + H2O + Oxygen <=> Pyridoxal phosphate + Ammonia + Hydrogen peroxide (R00277, EC 1.4.3.5). Catalysed by pyridoxamine 5'-phosphate oxidase: pdxH.
Pyridoxamine phosphate <=> Pyridoxamine. ATP + Pyridoxamine <=> ADP + Pyridoxamine phosphate (R02493, EC 2.7.1.35). Catalysed by pyridoxine kinase: pdxY.
D-Gluconic acid <=> D-Glucono-1,5-lactone. D-Glucono-1,5-lactone + H2O <=> D-Gluconic acid (R01519, EC 3.1.1.17). Catalysed by gluconolactonase: G3A50_13330.
D-Glucono-1,5-lactone <=> D-Glucose. D-Glucose + Quinone <=> D-Glucono-1,5-lactone + Hydroquinone (R00305, EC 1.1.5.9). Catalysed by glucose dehydrogenase: G3A50_13130.
D-Glucono-1,5-lactone <=> D-Glucose. D-Glucose + Ubiquinone <=> D-Glucono-1,5-lactone + Ubiquinol (R06620, EC 1.1.5.2). Catalysed by quinoprotein glucose dehydrogenase: G3A50_13255.
O-Phospho-L-serine <=> L-Cysteine. O-Phospho-L-serine + Hydrogen sulfide <=> L-Cysteine + Orthophosphate (R07274, EC 2.5.1.47). Catalysed by cysteine synthase: G3A50_01670.
Thiamine <=> 5-(2-Hydroxyethyl)-4-methylthiazole + 4-Amino-5-hydroxymethyl-2-methylpyrimidine. Thiamine + H2O <=> 4-Amino-5-hydroxymethyl-2-methylpyrimidine + 5-(2-Hydroxyethyl)-4-methylthiazole + H+ (R02133, EC 3.5.99.2). Catalysed by thiaminase (transcriptional activator TenA): tenA (G3A50_10320), G3A50_10805.
4-Amino-5-aminomethyl-2-methylpyrimidine <=> 4-Amino-5-hydroxymethyl-2-methylpyrimidine. 4-Amino-5-aminomethyl-2-methylpyrimidine + H2O <=> 4-Amino-5-hydroxymethyl-2-methylpyrimidine + Ammonia (R09993, EC 3.5.99.2). Catalysed by thiaminase (transcriptional activator TenA): tenA, G3A50_10805.
Tryptamine <=> Indole-3-acetaldehyde. Tryptamine + H2O + Oxygen <=> Indole-3-acetaldehyde + Ammonia + Hydrogen peroxide (R02173, EC 1.4.3.4). Catalysed by monoamine oxidase: G3A50_06590, G3A50_14135.
Androstenedione <=> Androsta-1,4-diene-3,17-dione. Androstenedione + Acceptor <=> Androsta-1,4-diene-3,17-dione + Reduced acceptor (R09884, EC 1.3.99.4). Catalysed by 3-oxosteroid 1-dehydrogenase: G3A50_13355.
dTTP <=> dTMP. dTTP + H2O <=> dTMP + Diphosphate (R11323, EC 3.6.1.9, 3.6.1.-). Catalysed by nucleoside triphosphate diphosphatase: mazG; nucleoside triphosphate pyrophosphatase: G3A50_10115, G3A50_12930.
Thymidine <=> dTMP. dTMP + H2O <=> Thymidine + Orthophosphate (R01569, EC 3.1.3.5, 3.1.3.89). Catalysed by 5'/3'-nucleotidase: surE; 5'-nucleotidase: G3A50_09290.
Biotin <=> Biotinyl-5'-AMP. ATP + Biotin <=> Diphosphate + Biotinyl-5'-AMP (R01074, EC 6.3.4.15). Catalysed by BirA family transcriptional regulator, biotin operon repressor / biotin---[acetyl-CoA-carboxylase] ligase: G3A50_19600.
Biotinyl-5'-AMP <=> Holo-[carboxylase]. Biotinyl-5'-AMP + Apo-[carboxylase] <=> AMP + Holo-[carboxylase] (R05145, EC 6.3.4.15). Catalysed by BirA family transcriptional regulator, biotin operon repressor / biotin---[acetyl-CoA-carboxylase] ligase: G3A50_19600.
(S)-Allantoin <=> (R)(-)-Allantoin (R03925, EC 5.1.99.3). Catalysed by allantoin racemase: G3A50_07235, G3A50_08650.
Allantoate <=> (S)-Ureidoglycine. Allantoate + H2O <=> (S)-Ureidoglycine + Ammonia + CO2 (R02423, EC 3.5.3.9). Catalysed by allantoate deiminase: G3A50_20495.
Urea-1-carboxylate <=> CO2. Urea-1-carboxylate + H2O <=> 2 CO2 + 2 Ammonia (R00005, EC 3.5.1.54). Catalysed by allophanate hydrolase: atzF (G3A50_19730).
Urea <=> HCO3-. Urea + 2 H2O <=> HCO3- + 2 Ammonia (R13420, EC 3.5.1.5). Catalysed by urease subunit alpha: ureC (G3A50_00970), ureC (G3A50_22355); urease subunit gamma/beta: G3A50_00975, G3A50_22350.
HCO3- <=> CO2. HCO3- + H+ <=> CO2 + H2O (R10092, EC 4.2.1.1). Catalysed by carbonic anhydrase: G3A50_08365, G3A50_08610; carbonic anhydrase: G3A50_19215.
Starch <=> alpha-D-Glucose. Starch + H2O <=> D-Glucose + Starch (R01790, EC 3.2.1.3). Catalysed by glucoamylase: G3A50_11815.
Maltose <=> D-Glucose. Maltose + H2O <=> 2 D-Glucose (R00028, EC 3.2.1.20). Catalysed by alpha-glucosidase: G3A50_08460, G3A50_20085.
S-Adenosyl-L-homocysteine <=> S-Inosyl-L-homocysteine. S-Adenosyl-L-homocysteine + H2O <=> S-Inosyl-L-homocysteine + Ammonia (R00193, EC 3.5.4.28). Catalysed by 5-methylthioadenosine/S-adenosylhomocysteine deaminase: G3A50_07230, G3A50_17015.
4a-Hydroxytetrahydrobiopterin <=> Dihydrobiopterin. 4a-Hydroxytetrahydrobiopterin <=> Dihydrobiopterin + H2O (R04734, EC 4.2.1.96). Catalysed by 4a-hydroxytetrahydrobiopterin dehydratase: G3A50_16515.
Tetrahydrobiopterin <=> 7,8-Dihydrobiopterin. Tetrahydrobiopterin + NADP+ <=> 7,8-Dihydrobiopterin + NADPH + H+ (R11765, EC 1.5.1.3). Catalysed by dihydrofolate reductase: G3A50_06585.
L-Ornithine <=> L-Proline. L-Ornithine <=> L-Proline + Ammonia (R00671, EC 4.3.1.12). Catalysed by ornithine cyclodeaminase: G3A50_10955.
Naringenin <=> Naringenin 7-O-beta-D-glucoside. Naringenin 7-O-beta-D-glucoside + H2O <=> Naringenin + beta-D-Glucose (R13081, EC 3.2.1.21). Catalysed by beta-glucosidase: G3A50_15365.
Tyramine <=> 4-Hydroxyphenylacetaldehyde. Tyramine + H2O + Oxygen <=> 4-Hydroxyphenylacetaldehyde + Ammonia + Hydrogen peroxide (R02382, EC 1.4.3.4). Catalysed by monoamine oxidase: G3A50_06590, G3A50_14135.
(2R)-3-Sulfolactate <=> 3-Sulfopyruvate. (2R)-3-Sulfolactate + NADP+ <=> 3-Sulfopyruvate + NADPH + H+ (R07137, EC 1.1.1.338). Catalysed by (2R)-3-sulfolactate dehydrogenase (NADP+): G3A50_05870.
(S)-4-Hydroxymandelonitrile <=> Dhurrin. Dhurrin + H2O <=> (S)-4-Hydroxymandelonitrile + beta-D-Glucose (R10035, EC 3.2.1.21). Catalysed by beta-glucosidase: G3A50_15365.
Galactosylceramide <=> Sulfatide. Sulfatide + H2O <=> Galactosylceramide + Sulfate (R04856, EC 3.1.6.1). Catalysed by arylsulfatase: G3A50_13625.
Reduced FMN <=> FMN. Reduced FMN + NADP+ <=> FMN + NADPH + H+ (R05706, EC 1.5.1.38). Catalysed by FMN reductase: G3A50_03680.
Reduced FMN <=> Dimethylbenzimidazole. Reduced FMN + Oxygen <=> Dimethylbenzimidazole + D-Erythrose 4-phosphate + H2O (R09083, EC 1.13.11.79). Catalysed by 5,6-dimethylbenzimidazole synthase: bluB (G3A50_03485).
S-(Hydroxymethyl)glutathione <=> S-Formylglutathione. S-(Hydroxymethyl)glutathione + NAD+ <=> S-Formylglutathione + NADH + H+ (R06983, EC 1.1.1.284). Catalysed by S-(hydroxymethyl)glutathione dehydrogenase / alcohol dehydrogenase: G3A50_03980, G3A50_08350.
S-Formylglutathione <=> Formate. S-Formylglutathione + H2O <=> Formate + Glutathione (R00527, EC 3.1.2.12). Catalysed by S-formylglutathione hydrolase: fghA (G3A50_08355).
5,6,7,8-Tetrahydromethanopterin + Formaldehyde <=> 5,10-Methylenetetrahydromethanopterin. 5,6,7,8-Tetrahydromethanopterin + Formaldehyde <=> 5,10-Methylenetetrahydromethanopterin + H2O (R08058, EC 4.2.1.147). Catalysed by 5,6,7,8-tetrahydromethanopterin hydro-lyase: fae (G3A50_17700).
Methylamine <=> N-Methyl-L-glutamate. Methylamine + L-Glutamate <=> Ammonia + N-Methyl-L-glutamate (R01586, EC 2.1.1.21). Catalysed by methylamine---glutamate N-methyltransferase subunit A: G3A50_15305; methylamine---glutamate N-methyltransferase subunit B: G3A50_15300; methylamine---glutamate N-methyltransferase subunit C: G3A50_15295.
N-Methyl-L-glutamate <=> Formaldehyde. N-Methyl-L-glutamate + Acceptor + H2O <=> L-Glutamate + Formaldehyde + Reduced acceptor (R00609, EC 1.5.99.5). Catalysed by methylglutamate dehydrogenase subunit A: G3A50_15345; methylglutamate dehydrogenase subunit B: G3A50_15340; methylglutamate dehydrogenase subunit C: G3A50_15335; methylglutamate dehydrogenase subunit D: G3A50_15330.
D-Galactaro-1,4-lactone <=> 5-Dehydro-4-deoxy-D-glucarate (R10847, EC 5.5.1.27). Catalysed by D-galactarolactone cycloisomerase: G3A50_04735.
Molybdoenzyme molybdenum cofactor <=> Guanylyl molybdenum cofactor. Molybdoenzyme molybdenum cofactor + GTP <=> Guanylyl molybdenum cofactor + Diphosphate (R11581, EC 2.7.7.77). Catalysed by molybdenum cofactor guanylyltransferase: mobA (G3A50_20615).
Dopamine <=> 3,4-Dihydroxyphenylacetaldehyde. Dopamine + H2O + Oxygen <=> 3,4-Dihydroxyphenylacetaldehyde + Ammonia + Hydrogen peroxide (R04300, EC 1.4.3.4). Catalysed by monoamine oxidase: G3A50_06590, G3A50_14135.
3-Methoxytyramine <=> 3-Methoxy-4-hydroxyphenylacetaldehyde. 3-Methoxytyramine + H2O + Oxygen <=> 3-Methoxy-4-hydroxyphenylacetaldehyde + Hydrogen peroxide + Ammonia (R04890, EC 1.4.3.4). Catalysed by monoamine oxidase: G3A50_06590, G3A50_14135.
5-Oxoproline <=> L-Glutamate. ATP + 5-Oxoproline + 2 H2O <=> ADP + Orthophosphate + L-Glutamate (R00251, EC 3.5.2.9). Catalysed by 5-oxoprolinase (ATP-hydrolysing) subunit A: G3A50_01695, G3A50_07535.
Propanoate <=> Propanoyl-CoA. ATP + Propanoate + CoA <=> AMP + Diphosphate + Propanoyl-CoA (R00925, EC 6.2.1.1, 6.2.1.17). Catalysed by acetyl-CoA synthetase: acs; propionyl-CoA synthetase: G3A50_06535.
Propanoate <=> Propanoyl phosphate. ATP + Propanoate <=> ADP + Propanoyl phosphate (R01353, EC 2.7.2.1). Catalysed by acetate kinase: G3A50_18435.
myo-Inositol 4-phosphate <=> myo-Inositol. myo-Inositol 4-phosphate + H2O <=> myo-Inositol + Orthophosphate (R01186, EC 3.1.3.25). Catalysed by myo-inositol-1(or 4)-monophosphatase: G3A50_06455, G3A50_08865, G3A50_17180.
Glycerone <=> Glycerone phosphate. Phosphoenolpyruvate + Glycerone <=> Pyruvate + Glycerone phosphate (R01012, EC 2.7.1.121). Catalysed by phosphoenolpyruvate---glycerone phosphotransferase subunit DhaK: dhaK (G3A50_00030); phosphoenolpyruvate---glycerone phosphotransferase subunit DhaL: dhaL (G3A50_00005); phosphoenolpyruvate---glycerone phosphotransferase subunit DhaM: G3A50_00010.
Glycerone <=> Glycerol. Glycerol + NAD+ <=> Glycerone + NADH + H+ (R01034, EC 1.1.1.6). Catalysed by glycerol dehydrogenase: G3A50_04905.
Agmatine <=> N-Carbamoylputrescine. Agmatine + H2O <=> N-Carbamoylputrescine + Ammonia (R01416, EC 3.5.3.12). Catalysed by agmatine deiminase: aguA (G3A50_10260).
N-Carbamoylputrescine <=> Putrescine. N-Carbamoylputrescine + H2O <=> Putrescine + CO2 + Ammonia (R01152, EC 3.5.1.53). Catalysed by N-carbamoylputrescine amidase: aguB (G3A50_10265), G3A50_16855, G3A50_22325.
4-Aminobutyraldehyde <=> 4-Aminobutanoate. 4-Aminobutyraldehyde + NADP+ + H2O <=> 4-Aminobutanoate + NADPH + H+ (R01986, EC 1.2.1.3). Catalysed by aldehyde dehydrogenase (NAD+): G3A50_13020, G3A50_21190.
4-Aminobutyraldehyde <=> 4-Aminobutanoate. 4-Aminobutyraldehyde + NAD+ + H2O <=> 4-Aminobutanoate + NADH + H+ (R02549, EC 1.2.1.19, 1.2.1.3). Catalysed by aldehyde dehydrogenase (NAD+): G3A50_13020, G3A50_21190; aminobutyraldehyde dehydrogenase: G3A50_15495.
Putrescine <=> 4-Aminobutyraldehyde. Putrescine + Pyruvate <=> 4-Aminobutyraldehyde + L-Alanine (R08714, EC 2.6.1.113). Catalysed by putrescine---pyruvate transaminase: G3A50_04155.
L-Noradrenaline <=> 3,4-Dihydroxymandelaldehyde. L-Noradrenaline + H2O + Oxygen <=> 3,4-Dihydroxymandelaldehyde + Ammonia + Hydrogen peroxide (R02532, EC 1.4.3.4). Catalysed by monoamine oxidase: G3A50_06590, G3A50_14135.
3,4-Dihydroxymandelaldehyde <=> L-Adrenaline. L-Adrenaline + H2O + Oxygen <=> 3,4-Dihydroxymandelaldehyde + Methylamine + Hydrogen peroxide (R02919, EC 1.4.3.4). Catalysed by monoamine oxidase: G3A50_06590, G3A50_14135.
L-Metanephrine <=> 3-Methoxy-4-hydroxyphenylglycolaldehyde. L-Metanephrine + H2O + Oxygen <=> 3-Methoxy-4-hydroxyphenylglycolaldehyde + Hydrogen peroxide + Methylamine (R04894, EC 1.4.3.4). Catalysed by monoamine oxidase: G3A50_06590, G3A50_14135.
3,4-Dihydroxymandelaldehyde <=> 3,4-Dihydroxyphenylethyleneglycol. 3,4-Dihydroxyphenylethyleneglycol + NAD+ <=> 3,4-Dihydroxymandelaldehyde + NADH + H+ (R04880, EC 1.1.1.1). Catalysed by S-(hydroxymethyl)glutathione dehydrogenase / alcohol dehydrogenase: G3A50_03980, G3A50_08350; alcohol dehydrogenase, propanol-preferring: adhP, G3A50_07085.
L-Normetanephrine <=> 3-Methoxy-4-hydroxyphenylglycolaldehyde. L-Normetanephrine + H2O + Oxygen <=> 3-Methoxy-4-hydroxyphenylglycolaldehyde + Ammonia + Hydrogen peroxide (R04893, EC 1.4.3.4). Catalysed by monoamine oxidase: G3A50_06590, G3A50_14135.
Creatinine <=> Creatine. Creatinine + H2O <=> Creatine (R01884, EC 3.5.2.10). Catalysed by creatinine amidohydrolase: G3A50_05875, G3A50_18225, G3A50_21550.
Creatinine <=> N-Methylhydantoin. Creatinine + H2O <=> N-Methylhydantoin + Ammonia (R02922, EC 3.5.4.21). Catalysed by cytosine/creatinine deaminase: G3A50_01715, G3A50_05900, G3A50_17010.
N-Methylhydantoin <=> N-Carbamoylsarcosine. ATP + N-Methylhydantoin + 2 H2O <=> ADP + Orthophosphate + N-Carbamoylsarcosine (R03187, EC 3.5.2.14). Catalysed by N-methylhydantoinase A: G3A50_04605, G3A50_11270, G3A50_19085, G3A50_21585; N-methylhydantoinase B: G3A50_04610, G3A50_21580.
N-Carbamoylsarcosine <=> Sarcosine. N-Carbamoylsarcosine + H2O <=> Sarcosine + CO2 + Ammonia (R01563, EC 3.5.1.59). Catalysed by N-carbamoylsarcosine amidase: G3A50_21590.
L-Glutamate 5-semialdehyde <=> L-Glutamate. L-Glutamate 5-semialdehyde + NAD+ + H2O <=> L-Glutamate + NADH + H+ (R00245, EC 1.2.1.88). Catalysed by RHH-type transcriptional regulator, proline utilization regulon repressor / proline dehydrogenase / delta 1-pyrroline-5-carboxylate dehydrogenase: putA.
3'-Phosphoadenylyl sulfate <=> Adenylyl sulfate. 3'-Phosphoadenylyl sulfate + H2O <=> Adenylyl sulfate + Orthophosphate (R00508, EC 3.1.3.7). Catalysed by 3'(2'), 5'-bisphosphate nucleotidase: cysQ (G3A50_16820).
Parapyruvate <=> Pyruvate. Parapyruvate <=> 2 Pyruvate (R00008, EC 4.1.3.17). Catalysed by 4-hydroxy-4-methyl-2-oxoglutarate aldolase: G3A50_21115.
D-Galactose <=> D-Galactono-1,4-lactone. D-Galactose + NAD+ <=> D-Galactono-1,4-lactone + NADH + H+ (R01094, EC 1.1.1.48). Catalysed by D-galactose 1-dehydrogenase: G3A50_11620.
D-Galactose <=> D-Galactono-1,4-lactone. D-Galactose + NADP+ <=> D-Galactono-1,4-lactone + NADPH + H+ (R01097, EC 1.1.1.48). Catalysed by D-galactose 1-dehydrogenase: G3A50_11620.
sn-Glycerol 3-phosphate <=> Glycerone phosphate. sn-Glycerol 3-phosphate + NAD+ <=> Glycerone phosphate + NADH + H+ (R00842, EC 1.1.1.94). Catalysed by glycerol-3-phosphate dehydrogenase (NAD(P)+): G3A50_05735, G3A50_05960.
sn-Glycerol 3-phosphate <=> Glycerone phosphate. sn-Glycerol 3-phosphate + NADP+ <=> Glycerone phosphate + NADPH + H+ (R00844, EC 1.1.1.94). Catalysed by glycerol-3-phosphate dehydrogenase (NAD(P)+): G3A50_05735, G3A50_05960.
sn-Glycerol 3-phosphate <=> Glycerol. ATP + Glycerol <=> ADP + sn-Glycerol 3-phosphate (R00847, EC 2.7.1.30). Catalysed by glycerol kinase: G3A50_07135, glpK (G3A50_10765).
sn-Glycerol 3-phosphate <=> Glycerone phosphate. sn-Glycerol 3-phosphate + FAD <=> Glycerone phosphate + FADH2 (R00848, EC 1.1.5.3). Catalysed by glycerol-3-phosphate dehydrogenase: G3A50_07145, glpD (G3A50_10760).
sn-Glycerol 3-phosphate <=> 1-Acyl-sn-glycerol 3-phosphate. Acyl phosphate + sn-Glycerol 3-phosphate <=> 1-Acyl-sn-glycerol 3-phosphate + Orthophosphate (R12241, EC 2.3.1.275). Catalysed by acyl phosphate:glycerol-3-phosphate acyltransferase: plsY (G3A50_00285).
Acylglycerone phosphate <=> O-Alkylglycerone phosphate. Acylglycerone phosphate + Long-chain alcohol <=> O-Alkylglycerone phosphate + Long-chain acid anion (R04311, EC 2.5.1.26). Catalysed by alkyldihydroxyacetonephosphate synthase: G3A50_04940.
Taurocholate <=> Cholic acid. Taurocholate + H2O <=> Cholic acid + Taurine (R02797, EC 3.5.1.24). Catalysed by choloylglycine hydrolase: G3A50_02730, G3A50_18980.
Glycocholate <=> Cholic acid. Glycocholate + H2O <=> Cholic acid + Glycine (R05835, EC 3.5.1.24). Catalysed by choloylglycine hydrolase: G3A50_02730, G3A50_18980.
Phosphatidylethanolamine <=> Phosphatidate. Phosphatidylethanolamine + H2O <=> Ethanolamine + Phosphatidate (R02051, EC 3.1.4.4). Catalysed by phospholipase D1/2: G3A50_08805.
Ethanolamine <=> Acetaldehyde. Ethanolamine <=> Acetaldehyde + Ammonia (R00749, EC 4.3.1.7). Catalysed by ethanolamine ammonia-lyase large subunit: G3A50_21325; ethanolamine ammonia-lyase small subunit: G3A50_21320.
CDP-diacylglycerol <=> Phosphatidylglycerophosphate. CDP-diacylglycerol + sn-Glycerol 3-phosphate <=> CMP + Phosphatidylglycerophosphate (R01801, EC 2.7.8.5). Catalysed by CDP-diacylglycerol---glycerol-3-phosphate 3-phosphatidyltransferase: pgsA (G3A50_02830).
Cardiolipin <=> Phosphatidylglycerol. 2 Phosphatidylglycerol <=> Cardiolipin + Glycerol (R07390, EC 2.7.8.-). Catalysed by cardiolipin synthase A/B: G3A50_07860.
D-Glucose 6-phosphate <=> D-Glucose. ATP + D-Glucose <=> ADP + D-Glucose 6-phosphate (R00299, EC 2.7.1.2). Catalysed by glucokinase: G3A50_05780.
D-Glucose 6-phosphate <=> D-Fructose 6-phosphate (R00771, EC 5.3.1.9). Catalysed by glucose-6-phosphate isomerase: pgi.
D-Ornithine <=> 5-Amino-2-oxopentanoic acid. D-Ornithine + 2-Oxo acid <=> 5-Amino-2-oxopentanoic acid + D-Amino acid (R02459, EC 2.6.1.21). Catalysed by D-alanine transaminase: G3A50_19930.
Glutathione <=> Cys-Gly. Glutathione + H2O <=> Cys-Gly + L-Glutamate (R00494, EC 3.4.19.13). Catalysed by gamma-glutamyltranspeptidase / glutathione hydrolase: ggt (G3A50_02700), G3A50_04620, ggt (G3A50_19030).
Cys-Gly <=> Glycine + L-Cysteine. Cys-Gly + H2O <=> L-Cysteine + Glycine (R00899, EC 3.4.11.1, 3.4.11.2). Catalysed by leucyl aminopeptidase: G3A50_01455, G3A50_08530; aminopeptidase N: pepN (G3A50_16455).
Glutathione <=> (5-L-Glutamyl)-L-amino acid. Glutathione + L-Amino acid <=> Cys-Gly + (5-L-Glutamyl)-L-amino acid (R01262, EC 2.3.2.2). Catalysed by gamma-glutamyltranspeptidase / glutathione hydrolase: ggt, G3A50_04620.
Glutathione <=> R-S-Glutathione. RX + Glutathione <=> Halide + R-S-Glutathione (R03522, EC 2.5.1.18). Catalysed by glutathione S-transferase: G3A50_00420, G3A50_01995, G3A50_02790, G3A50_09050, G3A50_09630.
R-S-Glutathione <=> R-S-Cysteinylglycine. R-S-Glutathione + H2O <=> R-S-Cysteinylglycine + L-Glutamate (R03916, EC 2.3.2.2). Catalysed by gamma-glutamyltranspeptidase / glutathione hydrolase: ggt, G3A50_04620.
R-S-Cysteinylglycine <=> S-Substituted L-cysteine. R-S-Cysteinylglycine + H2O <=> S-Substituted L-cysteine + Glycine (R04951, EC 3.4.11.1, 3.4.11.2). Catalysed by leucyl aminopeptidase: G3A50_01455, G3A50_08530; aminopeptidase N: pepN.
Glutathione disulfide <=> Glutathione. 2 Glutathione + NADP+ <=> Glutathione disulfide + NADPH + H+ (R00115, EC 1.8.1.7). Catalysed by glutathione reductase (NADPH): gor (G3A50_03365).
